A KEGG organism pathway
Organism: Burkholderia plantarii PG1 (Prokaryotes > Bacteria > Betaproteobacteria > Burkholderia)
Derived from the reference map by orthology, which does not show that the pathway is active here.

[Reactions]
L-Tyrosine => L-Tyrosyl-tRNA(Tyr). ATP + L-Tyrosine + tRNA(Tyr) <=> AMP + Diphosphate + L-Tyrosyl-tRNA(Tyr) (R02918, EC 6.1.1.1). Catalysed by tyrosyl-tRNA synthetase: tyrS (BGL_1c05580), tyrS (BGL_2c06150).
L-Alanine => L-Alanyl-tRNA. ATP + L-Alanine + tRNA(Ala) <=> AMP + Diphosphate + L-Alanyl-tRNA (R03038, EC 6.1.1.7). Catalysed by alanyl-tRNA synthetase: alaS (BGL_1c15070).
L-Arginine => L-Arginyl-tRNA(Arg). ATP + L-Arginine + tRNA(Arg) <=> AMP + Diphosphate + L-Arginyl-tRNA(Arg) (R03646, EC 6.1.1.19). Catalysed by arginyl-tRNA synthetase: argS (BGL_1c34110).
L-Asparaginyl-tRNA(Asn) => L-Aspartyl-tRNA(Asn). L-Asparaginyl-tRNA(Asn) + L-Glutamate + Orthophosphate + ADP <=> L-Aspartyl-tRNA(Asn) + L-Glutamine + ATP + H2O (R04212, EC 6.3.5.6). Catalysed by aspartyl-tRNA(Asn)/glutamyl-tRNA(Gln) amidotransferase subunit A: BGL_1c08850, gatA (BGL_1c35790), BGL_2c01380, gatA2 (BGL_2c12050); aspartyl-tRNA(Asn)/glutamyl-tRNA(Gln) amidotransferase subunit B: gatB (BGL_1c35780); aspartyl-tRNA(Asn)/glutamyl-tRNA(Gln) amidotransferase subunit C: gatC (BGL_1c35800).
L-Cysteine => L-Cysteinyl-tRNA(Cys). ATP + L-Cysteine + tRNA(Cys) <=> AMP + Diphosphate + L-Cysteinyl-tRNA(Cys) (R03650, EC 6.1.1.16). Catalysed by cysteinyl-tRNA synthetase: cysS (BGL_1c25390).
L-Glutamine => Glutaminyl-tRNA. ATP + L-Glutamine + tRNA(Gln) <=> AMP + Diphosphate + Glutaminyl-tRNA (R03652, EC 6.1.1.18). Catalysed by glutaminyl-tRNA synthetase: BGL_1c15040.
Glutaminyl-tRNA => L-Glutamyl-tRNA(Gln). Glutaminyl-tRNA + L-Glutamate + Orthophosphate + ADP <=> L-Glutamyl-tRNA(Gln) + L-Glutamine + ATP + H2O (R03905, EC 6.3.5.7). Catalysed by aspartyl-tRNA(Asn)/glutamyl-tRNA(Gln) amidotransferase subunit A: BGL_1c08850, gatA, BGL_2c01380, gatA2; aspartyl-tRNA(Asn)/glutamyl-tRNA(Gln) amidotransferase subunit B: gatB; aspartyl-tRNA(Asn)/glutamyl-tRNA(Gln) amidotransferase subunit C: gatC.
Glycine => Glycyl-tRNA(Gly). ATP + Glycine + tRNA(Gly) <=> AMP + Diphosphate + Glycyl-tRNA(Gly) (R03654, EC 6.1.1.14). Catalysed by glycyl-tRNA synthetase alpha chain: glyQ (BGL_1c32160); glycyl-tRNA synthetase beta chain: glyS (BGL_1c32170).
L-Histidine => L-Histidyl-tRNA(His). ATP + L-Histidine + tRNA(His) <=> AMP + Diphosphate + L-Histidyl-tRNA(His) (R03655, EC 6.1.1.21). Catalysed by histidyl-tRNA synthetase: hisS2 (BGL_1c22390).
L-Isoleucine => L-Isoleucyl-tRNA(Ile). ATP + L-Isoleucine + tRNA(Ile) <=> AMP + Diphosphate + L-Isoleucyl-tRNA(Ile) (R03656, EC 6.1.1.5). Catalysed by isoleucyl-tRNA synthetase: BGL_1c30190.
L-Leucine => L-Leucyl-tRNA. ATP + L-Leucine + tRNA(Leu) <=> AMP + Diphosphate + L-Leucyl-tRNA (R03657, EC 6.1.1.4). Catalysed by leucyl-tRNA synthetase: leuS (BGL_1c05310).
L-Lysine => L-Lysyl-tRNA. ATP + L-Lysine + tRNA(Lys) <=> AMP + Diphosphate + L-Lysyl-tRNA (R03658, EC 6.1.1.6). Catalysed by lysyl-tRNA synthetase, class II: lysS (BGL_1c26180).
L-Methionine => L-Methionyl-tRNA. ATP + L-Methionine + tRNA(Met) <=> AMP + Diphosphate + L-Methionyl-tRNA (R03659, EC 6.1.1.10). Catalysed by methionyl-tRNA synthetase: metG1 (BGL_1c19750), metG2 (BGL_1c29540).
L-Methionyl-tRNA + 10-Formyltetrahydrofolate <=> Tetrahydrofolate + N-Formylmethionyl-tRNA (R03940, EC 2.1.2.9). Catalysed by methionyl-tRNA formyltransferase: BGL_1c22860, fmt (BGL_1c35970).
L-Phenylalanine => L-Phenylalanyl-tRNA(Phe). ATP + L-Phenylalanine + tRNA(Phe) <=> AMP + Diphosphate + L-Phenylalanyl-tRNA(Phe) (R03660, EC 6.1.1.20). Catalysed by phenylalanyl-tRNA synthetase alpha chain: pheS (BGL_1c15730); phenylalanyl-tRNA synthetase beta chain: pheT (BGL_1c15740).
L-Proline => L-Prolyl-tRNA(Pro). ATP + L-Proline + tRNA(Pro) <=> AMP + Diphosphate + L-Prolyl-tRNA(Pro) (R03661, EC 6.1.1.15). Catalysed by prolyl-tRNA synthetase: proS (BGL_1c04770).
L-Serine => L-Seryl-tRNA(Ser). ATP + L-Serine + tRNA(Ser) <=> AMP + Diphosphate + L-Seryl-tRNA(Ser) (R03662, EC 6.1.1.11). Catalysed by seryl-tRNA synthetase: serS (BGL_1c08310).
L-Threonine => L-Threonyl-tRNA(Thr). ATP + L-Threonine + tRNA(Thr) <=> AMP + Diphosphate + L-Threonyl-tRNA(Thr) (R03663, EC 6.1.1.3). Catalysed by threonyl-tRNA synthetase: thrS (BGL_1c15690).
L-Tryptophan => L-Tryptophanyl-tRNA(Trp). ATP + L-Tryptophan + tRNA(Trp) <=> AMP + Diphosphate + L-Tryptophanyl-tRNA(Trp) (R03664, EC 6.1.1.2). Catalysed by tryptophanyl-tRNA synthetase: trpS (BGL_1c25970), trpS (BGL_2c04630).
L-Valine => L-Valyl-tRNA(Val). ATP + L-Valine + tRNA(Val) <=> AMP + Diphosphate + L-Valyl-tRNA(Val) (R03665, EC 6.1.1.9). Catalysed by valyl-tRNA synthetase: valS (BGL_1c15400), valS (BGL_2c18280).
L-Aspartate => L-Aspartyl-tRNA(Asp). tRNA(Asp) + L-Aspartate + ATP <=> L-Aspartyl-tRNA(Asp) + Diphosphate + AMP (R05577, EC 6.1.1.12). Catalysed by aspartyl-tRNA synthetase: aspS (BGL_1c32410).
L-Glutamate => L-Glutamyl-tRNA(Glu). tRNA(Glu) + L-Glutamate + ATP <=> L-Glutamyl-tRNA(Glu) + Diphosphate + AMP (R05578, EC 6.1.1.17). Catalysed by glutamyl-tRNA synthetase: BGL_1c25040.
L-Serine => L-Seryl-tRNA(Sec). ATP + L-Serine + tRNA(Sec) <=> AMP + Diphosphate + L-Seryl-tRNA(Sec) (R08218, EC 6.1.1.11). Catalysed by seryl-tRNA synthetase: serS.
L-Seryl-tRNA(Sec) => L-Selenocysteinyl-tRNA(Sec). L-Seryl-tRNA(Sec) + Selenophosphoric acid <=> L-Selenocysteinyl-tRNA(Sec) + Orthophosphate (R08219, EC 2.9.1.1). Catalysed by L-seryl-tRNA(Ser) seleniumtransferase: selA (BGL_2c17760).

[Other genes on the map]
trnA1 (BGL_1c01950): tRNA-Ala [K14218]
trnA2 (BGL_1c02310): tRNA-Ala [K14218]
trnA3 (BGL_1c04350): tRNA-Ala [K14218]
trnA4 (BGL_1c25020): tRNA-Ala [K14218]
trnA5 (BGL_1c25030): tRNA-Ala [K14218]
trnA6 (BGL_1c27380): tRNA-Ala [K14218]
trnA1 (BGL_2c03620): tRNA-Ala [K14218]
trnA2 (BGL_2c04900): tRNA-Ala [K14218]
trnR1 (BGL_1c01040): tRNA-Arg [K14219]
trnR2 (BGL_1c08660): tRNA-Arg [K14219]
trnR3 (BGL_1c08670): tRNA-Arg [K14219]
trnR4 (BGL_1c13150): tRNA-Arg [K14219]
trnR5 (BGL_1c28830): tRNA-Arg [K14219]
trnN1 (BGL_1c09650): tRNA-Asn [K14220]
trnN2 (BGL_1c09660): tRNA-Asn [K14220]
trnD1 (BGL_1c23450): tRNA-Asp [K14221]
trnD2 (BGL_1c24960): tRNA-Asp [K14221]
trnD3 (BGL_1c24980): tRNA-Asp [K14221]
trnD4 (BGL_1c25000): tRNA-Asp [K14221]
trnC (BGL_1c10140): tRNA-Cys [K14222]
trnQ (BGL_1c33010): tRNA-Gln [K14223]
trnE1 (BGL_1c24970): tRNA-Glu [K14224]
trnE2 (BGL_1c24990): tRNA-Glu [K14224]
trnE3 (BGL_1c25010): tRNA-Glu [K14224]
trnG1 (BGL_1c02350): tRNA-Gly [K14225]
trnG2 (BGL_1c07620): tRNA-Gly [K14225]
trnG3 (BGL_1c10120): tRNA-Gly [K14225]
trnG4 (BGL_1c10130): tRNA-Gly [K14225]
trnH (BGL_1c16750): tRNA-His [K14226]
trnI1 (BGL_1c02300): tRNA-Ile [K14227]
trnI2 (BGL_1c04340): tRNA-Ile [K14227]
trnI3 (BGL_1c27390): tRNA-Ile [K14227]
trnI1 (BGL_2c03610): tRNA-Ile [K14227]
trnI2 (BGL_2c04890): tRNA-Ile [K14227]
trnL1 (BGL_1c16470): tRNA-Leu [K14228]
trnL2 (BGL_1c16480): tRNA-Leu [K14228]
trnL3 (BGL_1c16500): tRNA-Leu [K14228]
trnL4 (BGL_1c23770): tRNA-Leu [K14228]
trnL5 (BGL_1c27750): tRNA-Leu [K14228]
trnL6 (BGL_1c29950): tRNA-Leu [K14228]
trnK1 (BGL_1c06630): tRNA-Lys [K14229]
trnK2 (BGL_1c36060): tRNA-Lys [K14229]
trnM1 (BGL_1c16630): tRNA-Met [K14230]
trnM2 (BGL_1c26560): tRNA-Met [K14230]
trnM3 (BGL_1c31490): tRNA-Met [K14230]
trnM (BGL_2c21370): tRNA-Met [K14230]
trnF (BGL_1c35900): tRNA-Phe [K14231]
trnP1 (BGL_1c04690): tRNA-Pro [K14232]
trnP2 (BGL_1c13050): tRNA-Pro [K14232]
trnP3 (BGL_1c15900): tRNA-Pro [K14232]
trnS1 (BGL_1c08320): tRNA-Ser [K14233]
trnS2 (BGL_1c08580): tRNA-Ser [K14233]
trnS3 (BGL_1c25340): tRNA-Ser [K14233]
trnS4 (BGL_1c26950): tRNA-Ser [K14233]
trnT1 (BGL_1c02360): tRNA-Thr [K14234]
trnT2 (BGL_1c03460): tRNA-Thr [K14234]
trnT3 (BGL_1c08760): tRNA-Thr [K14234]
trnW (BGL_1c02380): tRNA-Trp [K14235]
trnY (BGL_1c02340): tRNA-Tyr [K14236]
trnV1 (BGL_1c15680): tRNA-Val [K14237]
trnV2 (BGL_1c23510): tRNA-Val [K14237]
trnV3 (BGL_1c26700): tRNA-Val [K14237]
trnV1 (BGL_2c23360): tRNA-Val [K14237]
trnV2 (BGL_2c23370): tRNA-Val [K14237]
trnV3 (BGL_2c23380): tRNA-Val [K14237]
trnU (BGL_2c17740): tRNA-Sec [K14238]

This pathway is Aminoacyl-tRNA biosynthesis - Burkholderia plantarii PG1.
KEGG pathway bgp00970
Class: Genetic Information Processing > Translation
